A KEGG organism pathway
Organism: Pseudomonas extremorientalis 1502IPR-01
The steps and any description are KEGG's general ones. This genome's genes are matched to them by orthology.
Only part of this genome's gene assignments is listed here.

## Reaction sequence 1 (genes listed for only part of it)
(1) GMP => Guanosine. GMP + H2O <=> Guanosine + Orthophosphate (R01227, EC 3.1.3.5). Catalysed by 5'/3'-nucleotidase: surE (LUU92_06710).
(2) Guanosine <=> Guanine. Reaction R02147.
(3) Guanine => Xanthine. Guanine + H2O <=> Xanthine + Ammonia (R01676, EC 3.5.4.3). Catalysed by guanine deaminase: guaD (LUU92_21365).
(4) Xanthine => Urate. Reaction R02103 or R02107.

## Further reactions
- dTMP => dTDP. ATP + dTMP <=> ADP + dTDP (R02094, EC 2.7.4.9). Catalysed by dTMP kinase: tmk (LUU92_21860).
- IMP => Inosine. IMP + H2O <=> Inosine + Orthophosphate (R01126, EC 3.1.3.5). Catalysed by 5'/3'-nucleotidase: surE.
- AMP => Adenosine. AMP + H2O <=> Adenosine + Orthophosphate (R00183, EC 3.1.3.5). Catalysed by 5'/3'-nucleotidase: surE.
- Xanthosine 5'-phosphate => GMP. ATP + Xanthosine 5'-phosphate + Ammonia <=> AMP + Diphosphate + GMP (R01230, EC 6.3.5.2). Catalysed by GMP synthase (glutamine-hydrolysing): guaA (LUU92_23620).
- Xanthosine 5'-phosphate => GMP. ATP + Xanthosine 5'-phosphate + L-Glutamine + H2O <=> AMP + Diphosphate + GMP + L-Glutamate (R01231, EC 6.3.5.2). Catalysed by GMP synthase (glutamine-hydrolysing): guaA.
- dGMP => Deoxyguanosine. dGMP + H2O <=> Deoxyguanosine + Orthophosphate (R01968, EC 3.1.3.5). Catalysed by 5'/3'-nucleotidase: surE.
- Uracil => UMP. UMP + Diphosphate <=> Uracil + 5-Phospho-alpha-D-ribose 1-diphosphate (R00966, EC 2.4.2.9). Catalysed by pyrimidine operon attenuation protein / uracil phosphoribosyltransferase: pyrR (LUU92_27055).
- UMP => Uridine. UMP + H2O <=> Uridine + Orthophosphate (R00963, EC 3.1.3.5). Catalysed by 5'/3'-nucleotidase: surE.
- CMP => Cytidine. CMP + H2O <=> Cytidine + Orthophosphate (R00511, EC 3.1.3.5). Catalysed by 5'/3'-nucleotidase: surE.
- dUMP => dUDP. ATP + dUMP <=> ADP + dUDP (R02098, EC 2.7.4.9). Catalysed by dTMP kinase: tmk.
- dUMP => Deoxyuridine. dUMP + H2O <=> Deoxyuridine + Orthophosphate (R02102, EC 3.1.3.5). Catalysed by 5'/3'-nucleotidase: surE.
- dCMP => Deoxycytidine. dCMP + H2O <=> Deoxycytidine + Orthophosphate (R01664, EC 3.1.3.5). Catalysed by 5'/3'-nucleotidase: surE.
- dCTP => dUTP. dCTP + H2O <=> dUTP + Ammonia (R02325, EC 3.5.4.13). Catalysed by dCTP deaminase: dcd (LUU92_06740).
- dTMP => Thymidine. dTMP + H2O <=> Thymidine + Orthophosphate (R01569, EC 3.1.3.5). Catalysed by 5'/3'-nucleotidase: surE.
- dTTP => dTMP. dTTP + H2O <=> dTMP + Diphosphate (R11323, EC 3.6.1.9). Catalysed by nucleoside triphosphate diphosphatase: mazG (LUU92_20905).
- Xanthosine 5'-phosphate => Xanthosine. Xanthosine 5'-phosphate + H2O <=> Xanthosine + Orthophosphate (R02719, EC 3.1.3.5). Catalysed by 5'/3'-nucleotidase: surE.
- ATP => AMP. ATP + H2O <=> AMP + Diphosphate (R00087, EC 3.6.1.9). Catalysed by nucleoside triphosphate diphosphatase: mazG.
- GTP => GMP. GTP + H2O <=> GMP + Diphosphate (R00426, EC 3.6.1.9). Catalysed by nucleoside triphosphate diphosphatase: mazG.
- UTP => UMP. UTP + H2O <=> UMP + Diphosphate (R00662, EC 3.6.1.9). Catalysed by nucleoside triphosphate diphosphatase: mazG.
- CTP => CMP. CTP + H2O <=> CMP + Diphosphate (R00515, EC 3.6.1.9). Catalysed by nucleoside triphosphate diphosphatase: mazG.
- 2'-Deoxyinosine 5'-phosphate => Deoxyinosine. 2'-Deoxyinosine 5'-phosphate + H2O <=> Deoxyinosine + Orthophosphate (R12958, EC 3.1.3.5). Catalysed by 5'/3'-nucleotidase: surE.
- dAMP => Deoxyadenosine. dAMP + H2O <=> Deoxyadenosine + Orthophosphate (R02088, EC 3.1.3.5). Catalysed by 5'/3'-nucleotidase: surE.

This pathway is Nucleotide metabolism - Pseudomonas extremorientalis 1502IPR-01.
KEGG pathway pext01232
Class: Pathway map
